P3_G8 (Mvgnu/glyclact): Cofactor and Prosthetic Group Biosynthesis
Organism: an organism or community that the file does not name
134 reactions and 138 genes.
The model file names no subsystems; reactions are grouped by the subsystem or pathway that their identifiers have in BiGG, VMH, KEGG or MetaCyc, so a group may be only a fragment of its pathway.

1. 4-amino-4-deoxychorismate synthase, EC 2.6.1.85
   Chorismate + L-Glutamine → 4-amino-4-deoxychorismate + L-Glutamate  (cytosol)
   Genes: MAJGOJGM_03846 or MAJGOJGM_05371

2. 4-aminobenzoate synthase, EC 4.1.3.38
   4-amino-4-deoxychorismate → 4-Aminobenzoate + H+ + Pyruvate  (cytosol)
   Genes: MAJGOJGM_00343 or MAJGOJGM_04048

3. Dihydropteroate synthase, EC 2.5.1.15
   4-Aminobenzoate + 6-hydroxymethyl-dihydropterin pyrophosphate → Dihydropteroate + Diphosphate  (cytosol)
   Genes: MAJGOJGM_03042 or MAJGOJGM_03133

4. Dihydrofolate synthase, EC 6.3.2.12, 6.3.2.17
   ATP + Dihydropteroate + L-Glutamate → ADP + 7,8-Dihydrofolate + H+ + Phosphate  (cytosol)
   Genes: MAJGOJGM_04639

5. Dihydrofolate reductase, EC 1.5.1.3
   7,8-Dihydrofolate + H+ + NADPH ⇌ NADP+ + 5,6,7,8-Tetrahydrofolate  (cytosol)
   Genes: MAJGOJGM_01433

6. 1-deoxy-D-xylulose 5-phosphate synthase, EC 2.2.1.7
   Glyceraldehyde 3-phosphate + H+ + Pyruvate → CO2 + 1-deoxy-D-xylulose 5-phosphate  (cytosol)
   Genes: MAJGOJGM_04167

7. 1-deoxy-D-xylulose reductoisomerase, EC 1.1.1.267
   1-deoxy-D-xylulose 5-phosphate + H+ + NADPH → 2-C-methyl-D-erythritol 4-phosphate + NADP+  (cytosol)
   Genes: MAJGOJGM_04222

8. 2-C-methyl-D-erythritol 4-phosphate cytidylyltransferase, EC 2.7.7.60
   2-C-methyl-D-erythritol 4-phosphate + CTP + H+ → 4-(cytidine 5'-diphospho)-2-C-methyl-D-erythritol + Diphosphate  (cytosol)
   Genes: MAJGOJGM_02647

9. 4-(cytidine 5'-diphospho)-2-C-methyl-D-erythritol kinase, EC 2.7.1.148
   4-(cytidine 5'-diphospho)-2-C-methyl-D-erythritol + ATP → 2-phospho-4-(cytidine 5'-diphospho)-2-C-methyl-D-erythritol + ADP + H+  (cytosol)
   Genes: MAJGOJGM_02560

10. 2-C-methyl-D-erythritol 2,4-cyclodiphosphate synthase, EC 4.6.1.12
   2-phospho-4-(cytidine 5'-diphospho)-2-C-methyl-D-erythritol → 2-C-methyl-D-erythritol 2,4-cyclodiphosphate + CMP  (cytosol)
   Genes: MAJGOJGM_02648

11. Pyridoxine 5'-phosphate synthase
   1-deoxy-D-xylulose 5-phosphate + NAD+ + O-Phospho-4-hydroxy-L-threonine → CO2 + 2 H2O + H+ + NADH + Pyridoxine 5'-phosphate + Phosphate  (cytosol)
   Genes: MAJGOJGM_07101

12. Pyridoxine 5'-phosphate oxidase, EC 1.4.3.5
   O2 + Pyridoxine 5'-phosphate → Hydrogen peroxide + Pyridoxal 5'-phosphate  (cytosol)
   Genes: MAJGOJGM_02082 or MAJGOJGM_02539

13. Pyridoxal 5-phosphate phosphatase, EC 3.1.3.74
   H2O + Pyridoxal 5'-phosphate → Phosphate + Pyridoxal  (cytosol)
   Genes: MAJGOJGM_01402 or MAJGOJGM_03890

14. Pyridoxal 5-phosphate synthase, EC 4.3.3.6
   Glyceraldehyde 3-phosphate + L-Glutamine + D-Ribulose 5-phosphate ⇌ L-Glutamate + 3 H2O + H+ + Phosphate + Pyridoxal 5'-phosphate  (cytosol)
   Genes: MAJGOJGM_04120 and MAJGOJGM_04127

15. Glutamyl-tRNA synthetase, EC 6.1.1.17, 6.1.1.24
   ATP + L-Glutamate + TRNA (Glu) → AMP + L-Glutamyl-tRNA(Glu) + Diphosphate  (cytosol)
   Genes: MAJGOJGM_01551 or MAJGOJGM_05066

16. Glutamyl-tRNA reductase, EC 1.2.1.70
   L-Glutamyl-tRNA(Glu) + H+ + NADPH → L-Glutamate 1-semialdehyde + NADP+ + TRNA (Glu)  (cytosol)
   Genes: MAJGOJGM_03602

17. Glutamate-1-semialdehyde aminotransferase, EC 5.4.3.8
   L-Glutamate 1-semialdehyde ⇌ 5-Amino-4-oxopentanoate  (cytosol)
   Genes: MAJGOJGM_03627

18. Porphobilinogen synthase, EC 4.2.1.24
   2 5-Amino-4-oxopentanoate → 2 H2O + H+ + Porphobilinogen  (cytosol)
   Genes: MAJGOJGM_03605

19. Hydroxymethylbilane synthase, EC 2.5.1.61, 4.3.1.8
   H2O + 4 Porphobilinogen → Hydroxymethylbilane + 4 Ammonium  (cytosol)
   Genes: MAJGOJGM_03603

20. Uroporphyrinogen-III synthase, EC 4.2.1.75
   Hydroxymethylbilane → H2O + Uroporphyrinogen III  (cytosol)
   Genes: MAJGOJGM_03604

21. Uroporphyrinogen methyltransferase, EC 2.1.1.107
   2 S-Adenosyl-L-methionine + Uroporphyrinogen III → 2 S-Adenosyl-L-homocysteine + Dihydrosirohydrochlorin + H+  (cytosol)
   Genes: MAJGOJGM_05494

22. Sirohydrochlorin dehydrogenase (NAD), EC 1.3.1.76
   Dihydrosirohydrochlorin + NAD+ → H+ + NADH + Sirohydrochlorin  (cytosol)
   Genes: MAJGOJGM_05494

23. Sirohydrochlorin ferrochelatase, EC 4.99.1.4
   Fe2+ + Sirohydrochlorin → 3 H+ + Siroheme  (cytosol)
   Genes: MAJGOJGM_01389 or MAJGOJGM_05494

24. Uroporphyrinogen decarboxylase (uroporphyrinogen III), EC 4.1.1.37
   4 H+ + Uroporphyrinogen III → 4 CO2 + Coproporphyrinogen III  (cytosol)
   Genes: MAJGOJGM_04156

25. Coproporphyrinogen oxidase (O2 required), EC 1.3.3.3
   Coproporphyrinogen III + 2 H+ + O2 → 2 CO2 + 2 H2O + Protoporphyrinogen IX  (cytosol)
   Genes: MAJGOJGM_01384

26. Protoporphyrinogen oxidase (aerobic), EC 1.3.3.4
   1.5 O2 + Protoporphyrinogen IX → 3 H2O + Protoporphyrin  (cytosol)
   Genes: MAJGOJGM_04155 or MAJGOJGM_05225

27. Ferrochelatase, EC 4.99.1.1
   Fe2+ + Protoporphyrin → 2 H+ + Protoheme  (cytosol)
   Genes: MAJGOJGM_00329 or MAJGOJGM_04554

28. Heme O synthase, EC 2.5.1.-
   Farnesyl diphosphate + H2O + Protoheme → Heme O C49H56FeN4O5 + Diphosphate  (cytosol)
   Genes: MAJGOJGM_03989

29. FCLT2
   Iron(II) mycobactin T + Protoporphyrin → 2 H+ + Mycobactin T + Protoheme  (cytosol)
   Genes: MAJGOJGM_04554

30. Oxygen Independent coproporphyrinogen-III oxidase, EC 1.3.98.3, 1.3.99.22
   2 S-Adenosyl-L-methionine + Coproporphyrinogen III → 2 CO2 + 2 5'-Deoxyadenosine + 2 L-Methionine + Protoporphyrinogen IX  (cytosol)
   Genes: MAJGOJGM_01384

31. 5'-deoxyadenosine nuclosidase
   5'-Deoxyadenosine + H2O → 5'-deoxyribose + Adenine  (cytosol)

32. GSEALD
   L-Glutamate 1-semialdehyde + H2O + NADP+ → L-Glutamate + 2 H+ + NADPH  (cytosol)

33. O-Phospho-4-hydroxy-L-threonine:2-oxoglutarate aminotransferase, EC 2.6.1.52
   L-Glutamate + 2-Oxo-3-hydroxy-4-phosphobutanoate ⇌ 2-Oxoglutarate + O-Phospho-4-hydroxy-L-threonine  (cytosol)

34. 2-succinyl-5-enolpyruvyl-6-hydroxy-3-cyclohexene-1-carboxylate synthase, EC 2.2.1.9
   2-Oxoglutarate + H+ + Isochorismate → 2-succinyl-5-enolpyruvyl-6-hydroxy-3-cyclohexene-1-carboxylate + CO2  (cytosol)
   Genes: MAJGOJGM_06743

35. 2-succinyl-6-hydroxy-2,4-cyclohexadiene 1-carboxylate synthase, EC 4.2.99.20
   2-succinyl-5-enolpyruvyl-6-hydroxy-3-cyclohexene-1-carboxylate → 2-Succinyl-6-hydroxy-2,4-cyclohexadiene-1-carboxylate + Pyruvate  (cytosol)
   Genes: MAJGOJGM_02778 or MAJGOJGM_06743

36. O-succinylbenzoate-CoA synthase, EC 4.2.1.113
   2-Succinyl-6-hydroxy-2,4-cyclohexadiene-1-carboxylate → H2O + O-Succinylbenzoate  (cytosol)
   Genes: MAJGOJGM_00676

37. O-succinylbenzoate-CoA ligase, EC 6.2.1.26
   ATP + CoA + O-Succinylbenzoate → AMP + Diphosphate + O-Succinylbenzoyl-CoA  (cytosol)
   Genes: MAJGOJGM_02383 or (MAJGOJGM_06747 and MAJGOJGM_06760)

38. Naphthoate synthase, EC 4.1.3.36
   O-Succinylbenzoyl-CoA → CoA + 1,4-Dihydroxy-2-naphthoate  (cytosol)
   Genes: MAJGOJGM_02406 or MAJGOJGM_06749

39. 1,4-dihydroxy-2-naphthoate octaprenyltransferase
   1,4-Dihydroxy-2-naphthoate + All-trans-Octaprenyl diphosphate → 2-Demethylmenaquinone 8 + CO2 + H+ + Diphosphate  (cytosol)
   Genes: MAJGOJGM_06765

40. S-adenosylmethione:2-demethylmenaquinone methyltransferase
   2-Demethylmenaquinone 8 + S-Adenosyl-L-methionine → S-Adenosyl-L-homocysteine + H+ + Menaquinone 8  (cytosol)
   Genes: MAJGOJGM_03353 or MAJGOJGM_06740

41. Pyridoxine 5-phosphate phosphatase, EC 3.1.3.74
   H2O + Pyridoxine 5'-phosphate → Phosphate + Pyridoxine  (cytosol)
   Genes: MAJGOJGM_01402

42. Pyridoxine kinase, EC 2.7.1.35
   ATP + Pyridoxine → ADP + H+ + Pyridoxine 5'-phosphate  (cytosol)

43. Thiazole phosphate synthesis
   ATP + L-Cysteine + 1-deoxy-D-xylulose 5-phosphate + L-Tyrosine → 4-Hydroxy-benzyl alcohol + 4-Methyl-5-(2-phosphoethyl)-thiazole + L-Alanine + AMP + CO2 + H2O + H+ + Diphosphate  (cytosol)
   Genes: MAJGOJGM_03923 or MAJGOJGM_03924 or MAJGOJGM_07209

44. Thiamine-phosphate diphosphorylase, EC 2.5.1.3
   2-Methyl-4-amino-5-hydroxymethylpyrimidine diphosphate + 4-Methyl-5-(2-phosphoethyl)-thiazole + H+ → Diphosphate + Thiamin monophosphate  (cytosol)
   Genes: MAJGOJGM_03920

45. Thiamine-phosphate kinase, EC 2.7.4.16
   ATP + Thiamin monophosphate → ADP + Thiamine diphosphate  (cytosol)
   Genes: MAJGOJGM_04991

46. 8-amino-7-oxononanoate synthase, EC 2.3.1.47
   L-Alanine + H+ + Pimeloyl-CoA ⇌ 8-Amino-7-oxononanoate + CO2 + CoA  (cytosol)
   Genes: MAJGOJGM_01135 or MAJGOJGM_05747

47. Adenosylmethionine-8-amino-7-oxononanoate transaminase, EC 2.6.1.62
   8-Amino-7-oxononanoate + S-Adenosyl-L-methionine ⇌ S-Adenosyl-4-methylthio-2-oxobutanoate + 7,8-Diaminononanoate  (cytosol)
   Genes: MAJGOJGM_01136

48. Dethiobiotin synthase, EC 6.3.3.3
   ATP + CO2 + 7,8-Diaminononanoate → ADP + Dethiobiotin + 3 H+ + Phosphate  (cytosol)
   Genes: MAJGOJGM_01134

49. Biotin synthase (ala-L producing)
   L-Cysteine + Dethiobiotin ⇌ L-Alanine + Biotin + 2 H+  (cytosol)
   Genes: MAJGOJGM_01118

50. DTBTST
   2 S-Adenosyl-L-methionine + Dethiobiotin + Sulfur → Biotin + 2 5'-Deoxyadenosine + 2 L-Methionine  (cytosol)
   Genes: MAJGOJGM_01118

51. Adenosyl cobinamide kinase, EC 2.7.1.156
   Adenosyl cobinamide + ATP → Adenosyl cobinamide phosphate + ADP + H+  (cytosol)
   Genes: MAJGOJGM_00916

52. S-adenosylmethione:2-demthylmenaquinole methyltransferase (menaquinone 8), EC 2.1.1.163
   2-Demethylmenaquinol 8 + S-Adenosyl-L-methionine → S-Adenosyl-L-homocysteine + H+ + Menaquinol 8  (cytosol)
   Genes: MAJGOJGM_02352 or MAJGOJGM_06740

53. Aspartate 1-decarboxylase, EC 4.1.1.11, 4.1.1.15
   L-Aspartate + H+ → Beta-Alanine + CO2  (cytosol)
   Genes: MAJGOJGM_01170 or MAJGOJGM_03049

54. Pantothenate synthase, EC 6.3.2.1
   Beta-Alanine + ATP + (R)-Pantoate → AMP + H+ + (R)-Pantothenate + Diphosphate  (cytosol)
   Genes: MAJGOJGM_03048

55. Pantothenate kinase, EC 2.7.1.33
   ATP + (R)-Pantothenate → D-4'-Phosphopantothenate + ADP + H+  (cytosol)
   Genes: MAJGOJGM_03050 or MAJGOJGM_03388

56. L-aspartate oxidase, EC 1.5.99
   L-Aspartate + Fumarate → H+ + Iminoaspartate + Succinate  (cytosol)
   Genes: MAJGOJGM_01110

57. Quinolinate synthase, EC 2.5.1.72
   Dihydroxyacetone phosphate + Iminoaspartate → 2 H2O + Phosphate + Quinolinate  (cytosol)
   Genes: MAJGOJGM_01111

58. Nicotinate-nucleotide diphosphorylase (carboxylating), EC 2.4.2.19
   2 H+ + 5-Phospho-alpha-D-ribose 1-diphosphate + Quinolinate → CO2 + Nicotinate D-ribonucleotide + Diphosphate  (cytosol)
   Genes: MAJGOJGM_01109

59. L-aspartate oxidase, EC 1.4.3.16
   L-Aspartate + O2 → Hydrogen peroxide + H+ + Iminoaspartate  (cytosol)
   Genes: MAJGOJGM_01110

60. 6-carboxyhexanoate-CoA ligase, EC 6.2.1.14
   ATP + CoA + Pimelate → AMP + Pimeloyl-CoA + Diphosphate  (cytosol)

61. Cob I yrinate a c diamide adenosyltransferase 1
   ATP + Cob-I-yrinate-a-c-diamide + H+ ⇌ Adenosyl-cobyrinate-a-c-diamide + Inorganic triphosphate  (cytosol)
   Genes: MAJGOJGM_05210

62. Cob I yrinate a c diamide adenosyltransferase 2
   ATP + Cob-I-yrinate-a-c-diamide + H2O → Adenosyl-cobyrinate-a-c-diamide + Phosphate + Diphosphate  (cytosol)

63. 3,4-Dihydroxy-2-butanone-4-phosphate synthase, EC 4.1.99.12
   D-Ribulose 5-phosphate → 3,4-dihydroxy-2-butanone 4-phosphate + Formate  (cytosol)
   Genes: MAJGOJGM_06311 or MAJGOJGM_06458

64. Riboflavin synthase, EC 2.5.1.78, 2.5.1.9
   4-(1-D-Ribitylamino)-5-aminouracil + 3,4-dihydroxy-2-butanone 4-phosphate → 6,7-Dimethyl-8-(1-D-ribityl)lumazine + 2 H2O + Phosphate  (cytosol)
   Genes: MAJGOJGM_04012 or MAJGOJGM_05187

65. Riboflavin synthase, EC 2.5.1.9
   2 6,7-Dimethyl-8-(1-D-ribityl)lumazine → 4-(1-D-Ribitylamino)-5-aminouracil + Riboflavin C17H20N4O6  (cytosol)
   Genes: MAJGOJGM_04014 or MAJGOJGM_05187

66. Flavin reductase, EC 1.5.1.30, 1.5.1.41
   H+ + NADPH + Riboflavin C17H20N4O6 → NADP+ + Reduced riboflavin  (cytosol)
   Genes: MAJGOJGM_02290 or MAJGOJGM_03321 or MAJGOJGM_03323

67. Flavin reductase (NAD), EC 1.5.1.36, 1.5.1.41
   H+ + NADH + Riboflavin C17H20N4O6 → NAD+ + Reduced riboflavin  (cytosol)
   Genes: MAJGOJGM_03321 or MAJGOJGM_03323

68. Riboflavin kinase, EC 2.7.1.26
   ATP + Riboflavin C17H20N4O6 → ADP + FMN C17H19N4O9P + H+  (cytosol)
   Genes: MAJGOJGM_02919

69. FMN adenylyltransferase, EC 2.7.7.2
   ATP + FMN C17H19N4O9P + H+ → FAD + Diphosphate  (cytosol)
   Genes: MAJGOJGM_02919

70. FMN reductase, EC 1.5.1.-, 1.5.1.36, 1.5.1.39, 1.5.1.41, 1.5.1.42
   FMN C17H19N4O9P + H+ + NADH → Reduced FMN + NAD+  (cytosol)
   Genes: MAJGOJGM_00287 or MAJGOJGM_03321 or MAJGOJGM_03323 or MAJGOJGM_05409

71. FMN reductase, EC 1.5.1.-, 1.5.1.38, 1.5.1.39
   FMN C17H19N4O9P + H+ + NADPH → Reduced FMN + NADP+  (cytosol)
   Genes: MAJGOJGM_02290 or MAJGOJGM_03321 or MAJGOJGM_03323 or MAJGOJGM_05409

72. 2,3-dihydroxybenzoylserine hydrolase
   2,3-dihydroxybenzoylserine + H2O → 2,3-Dihydroxybenzoate + L-Serine  (cytosol)

73. 2,3-dihydro-2,3-dihydroxybenzoate dehydrogenase, EC 1.3.1.28
   2,3-Dihydro-2,3-dihydroxybenzoate + NAD+ ⇌ 2,3-Dihydroxybenzoate + H+ + NADH  (cytosol)
   Genes: MAJGOJGM_01439 or MAJGOJGM_02866 or MAJGOJGM_03650

74. 2,3-dihydroxybenzoate adenylate synthase, EC 2.7.7.58
   2,3-Dihydroxybenzoate + ATP + H+ → (2,3-Dihydroxybenzoyl)adenylate + Diphosphate  (cytosol)
   Genes: MAJGOJGM_02865

75. Enterochelin synthase
   3 (2,3-Dihydroxybenzoyl)adenylate + 3 L-seryl-AMP → 6 AMP + Enterochelin + 10 H+  (cytosol)

76. (L-seryl)adenylate synthase
   ATP + H+ + L-Serine ⇌ Diphosphate + L-seryl-AMP  (cytosol)
   Genes: MAJGOJGM_02945

77. 1-hydroxy-2-methyl-2-(E)-butenyl 4-diphosphate reductase (dmpp), EC 1.17.1.2
   1-hydroxy-2-methyl-2-(E)-butenyl 4-diphosphate + H+ + NADH → Dimethylallyl diphosphate + H2O + NAD+  (cytosol)
   Genes: MAJGOJGM_03407 or MAJGOJGM_03705

78. Dimethylallyltranstransferase, EC 2.5.1.1
   Dimethylallyl diphosphate + Isopentenyl diphosphate → Geranyl diphosphate + Diphosphate  (cytosol)
   Genes: MAJGOJGM_01202

79. Geranyltranstransferase, EC 2.5.1.10
   Geranyl diphosphate + Isopentenyl diphosphate → Farnesyl diphosphate + Diphosphate  (cytosol)
   Genes: MAJGOJGM_03387

80. Octaprenyl pyrophosphate synthase, EC 2.5.1.90
   Farnesyl diphosphate + 5 Isopentenyl diphosphate → All-trans-Octaprenyl diphosphate + 5 Diphosphate  (cytosol)

81. Hydroxybenzoate octaprenyltransferase, EC 2.5.1.39
   4-Hydroxybenzoate + All-trans-Octaprenyl diphosphate → 3-Octaprenyl-4-hydroxybenzoate + Diphosphate  (cytosol)

82. Octaprenyl-hydroxybenzoate decarboxylase, EC 4.1.1.98
   3-Octaprenyl-4-hydroxybenzoate + H+ → 2-Octaprenylphenol + CO2  (cytosol)

83. 2-Octaprenylphenol hydroxylase
   2-Octaprenylphenol + 0.5 O2 → 2-Octaprenyl-6-hydroxyphenol  (cytosol)
   Genes: MAJGOJGM_00987

84. Isopentenyl-diphosphate D-isomerase, EC 5.3.3.2
   Isopentenyl diphosphate ⇌ Dimethylallyl diphosphate  (cytosol)
   Genes: MAJGOJGM_04350

85. 1-Deoxy-D-xylulose kinase, EC 2.7.1
   ATP + 1-deoxy-D-xylulose → ADP + 1-deoxy-D-xylulose 5-phosphate + H+  (cytosol)
   Genes: MAJGOJGM_01952

86. Erythrose 4-phosphate dehydrogenase, EC 1.2.1.72
   D-Erythrose 4-phosphate + H2O + NAD+ ⇌ 4-Phospho-D-erythronate + 2 H+ + NADH  (cytosol)

87. Erythronate 4-phosphate (4per) dehydrogenase, EC 1.1.1.290
   4-Phospho-D-erythronate + NAD+ ⇌ H+ + NADH + 2-Oxo-3-hydroxy-4-phosphobutanoate  (cytosol)

88. FAD reductase, EC 1.5.1.36, 1.5.1.37, 1.5.1.45
   FAD + H+ + NADH → FADH2 + NAD+  (cytosol)
   Genes: MAJGOJGM_03321 or MAJGOJGM_03323

89. FAD reductase, EC 1.5.1.30, 1.5.1.45
   FAD + H+ + NADPH → FADH2 + NADP+  (cytosol)
   Genes: MAJGOJGM_02290

90. Fe(III) reduction
   FADH2 + 2 Iron (Fe3+) → FAD + 2 Fe2+ + 2 H+  (cytosol)
   Genes: MAJGOJGM_03321 or MAJGOJGM_03323

91. R01195
   Reduced ferredoxin + H+ + NADP+ → Oxidized ferredoxin + NADPH  (cytosol)
   Genes: MAJGOJGM_02330 or MAJGOJGM_03880

92. Glutathione oxidoreductase, EC 1.8.1.7
   Oxidized glutathione + H+ + NADPH ⇌ 2 Reduced glutathione + NADP+  (cytosol)
   Genes: MAJGOJGM_05486 or MAJGOJGM_05907 or MAJGOJGM_06690

93. Formaldehyde glutathione ligase (spontaneous), EC 4.4.1.22
   Formaldehyde + Reduced glutathione ⇌ Hydroxymethylglutathione  (cytosol)
   Genes: none (spontaneous)

94. Formaldehyde dehydrogenase, EC 1.1.1.284
   Hydroxymethylglutathione + NAD+ ⇌ S-Formylglutathione + H+ + NADH  (cytosol)
   Genes: MAJGOJGM_06194 or MAJGOJGM_06621

95. S-Formylglutathione hydralase, EC 3.1.2.12
   S-Formylglutathione + H2O → Formate + Reduced glutathione + H+  (cytosol)

96. Glutathione hydralase (periplasmic), EC 3.4.19.13
   Reduced glutathione + H2O → Cys Gly + L-Glutamate  (periplasm)

97. GTP cyclohydrolase I, EC 3.5.4.16
   GTP + H2O → 2-Amino-4-hydroxy-6-(erythro-1,2,3-trihydroxypropyl)dihydropteridine triphosphate + Formate + H+  (cytosol)
   Genes: MAJGOJGM_03041

98. Dihydroneopterin triphosphate pyrophosphatase, EC 3.6.1.67
   2-Amino-4-hydroxy-6-(erythro-1,2,3-trihydroxypropyl)dihydropteridine triphosphate + H2O → Dihydroneopterin monophosphate + H+ + Diphosphate  (cytosol)
   Genes: MAJGOJGM_03947 or MAJGOJGM_04125 or MAJGOJGM_04128 or MAJGOJGM_04625 or MAJGOJGM_05015

99. Dihydroneopterin monophosphate dephosphorylase, EC 3.6.1.-
   Dihydroneopterin monophosphate + H2O → Dihydroneopterin + Phosphate  (cytosol)
   Genes: MAJGOJGM_01883 or MAJGOJGM_04625 or MAJGOJGM_06824

100. Dihydroneopterin aldolase reversible, EC 4.1.2.25
   Dihydroneopterin ⇌ 6-hydroxymethyl dihydropterin + Glycolaldehyde  (cytosol)
   Genes: MAJGOJGM_03043

101. 6-hydroxymethyl-dihydropterin pyrophosphokinase, EC 2.7.6.3
   6-hydroxymethyl dihydropterin + ATP → 6-hydroxymethyl-dihydropterin pyrophosphate + AMP + H+  (cytosol)
   Genes: MAJGOJGM_03044

102. GTP cyclohydrolase II (25drapp), EC 3.5.4.25
   GTP + 3 H2O → 2,5-Diamino-6-(ribosylamino)-4-(3H)-pyrimidinone 5'-phosphate + Formate + 2 H+ + Diphosphate  (cytosol)
   Genes: MAJGOJGM_04013 or MAJGOJGM_06311 or MAJGOJGM_06458

103. Diaminohydroxyphosphoribosylaminopryrimidine deaminase (25drapp), EC 3.5.4.26
   2,5-Diamino-6-(ribosylamino)-4-(3H)-pyrimidinone 5'-phosphate + H2O + H+ → 5-Amino-6-(5'-phosphoribosylamino)uracil + Ammonium  (cytosol)
   Genes: MAJGOJGM_04015 or MAJGOJGM_04146

104. 5-amino-6-(5-phosphoribosylamino)uracil reductase, EC 1.1.1.193
   5-Amino-6-(5'-phosphoribosylamino)uracil + H+ + NADPH → 5-Amino-6-(5'-phosphoribitylamino)uracil + NADP+  (cytosol)
   Genes: MAJGOJGM_04015 or MAJGOJGM_04146

105. Pyrimidine phosphatase, EC 3.1.3.-, 3.1.3.104
   5-Amino-6-(5'-phosphoribitylamino)uracil + H2O → 4-(1-D-Ribitylamino)-5-aminouracil + Phosphate  (cytosol)
   Genes: MAJGOJGM_05187

106. GTP diphosphokinase, EC 2.7.6.5
   ATP + GTP → AMP + Guanosine 3'-diphosphate 5'-triphosphate + H+  (cytosol)
   Genes: MAJGOJGM_04104

107. Guanosine 3'-diphosphate 5'-triphosphate 3'-diphosphatase, EC 3.1.7.2
   Guanosine 3'-diphosphate 5'-triphosphate + H2O → GTP + Diphosphate  (cytosol)
   Genes: MAJGOJGM_02508

108. Hydroxyethylthiazole kinase, EC 2.7.1.50
   4-Methyl-5-(2-hydroxyethyl)-thiazole + ATP → 4-Methyl-5-(2-phosphoethyl)-thiazole + ADP + H+  (cytosol)
   Genes: MAJGOJGM_01272 or MAJGOJGM_05206

109. Hydroxymethylpyrimidine kinase (ATP), EC 2.7.1.49
   4-Amino-5-hydroxymethyl-2-methylpyrimidine + ATP → 4-Amino-2-methyl-5-phosphomethylpyrimidine + ADP + H+  (cytosol)
   Genes: MAJGOJGM_03929 or MAJGOJGM_05847

110. Phosphomethylpyrimidine kinase, EC 2.7.4.7
   4-Amino-2-methyl-5-phosphomethylpyrimidine + ATP → 2-Methyl-4-amino-5-hydroxymethylpyrimidine diphosphate + ADP  (cytosol)
   Genes: MAJGOJGM_03929 or MAJGOJGM_05847

111. Isochorismate synthase, EC 5.4.4.2
   Chorismate ⇌ Isochorismate  (cytosol)
   Genes: MAJGOJGM_00557

112. Isochorismatase, EC 3.3.2.1
   H2O + Isochorismate → 2,3-Dihydro-2,3-dihydroxybenzoate + Pyruvate  (cytosol)
   Genes: MAJGOJGM_02864

113. 1-hydroxy-2-methyl-2-(E)-butenyl 4-diphosphate reductase (ipdp), EC 1.17.1.2
   1-hydroxy-2-methyl-2-(E)-butenyl 4-diphosphate + H+ + NADH → H2O + Isopentenyl diphosphate + NAD+  (cytosol)
   Genes: MAJGOJGM_03705

114. Lipoyl-adenylate protein ligase
   Lipoyl-AMP → AMP + Lipoate (protein bound)  (cytosol)
   Genes: MAJGOJGM_02880

115. L threonine kinase, EC 2.7.1.177
   ATP + L-Threonine → ADP + H+ + L-Threonine O-3-phosphate  (cytosol)
   Genes: MAJGOJGM_03847 or MAJGOJGM_03915

116. L threonine phosphate decarboxylase, EC 4.1.1.81
   H+ + L-Threonine O-3-phosphate → D-1-Aminopropan-2-ol O-phosphate + CO2  (cytosol)

117. 3-methyl-2-oxobutanoate hydroxymethyltransferase, EC 2.1.2.11
   3-Methyl-2-oxobutanoate + H2O + 5,10-Methylenetetrahydrofolate → 2-Dehydropantoate + 5,6,7,8-Tetrahydrofolate  (cytosol)
   Genes: MAJGOJGM_01283

118. 2-dehydropantoate 2-reductase, EC 1.1.1.169
   2-Dehydropantoate + H+ + NADPH → NADP+ + (R)-Pantoate  (cytosol)
   Genes: MAJGOJGM_03047

119. NAD diphosphatase, EC 3.6.1.22, 3.6.1.9
   H2O + NAD+ → AMP + 2 H+ + NMN  (cytosol)
   Genes: MAJGOJGM_05042 or MAJGOJGM_06733

120. Nicotinamide-nucleotide adenylyltransferase, EC 2.7.7.1, 2.7.7.18
   ATP + H+ + NMN → NAD+ + Diphosphate  (cytosol)
   Genes: MAJGOJGM_04617

121. Nicotinamide-nucleotide amidase, EC 3.5.1.42
   H2O + NMN → Ammonium + Nicotinate D-ribonucleotide  (cytosol)
   Genes: MAJGOJGM_02211 or MAJGOJGM_02822

122. NAD kinase, EC 2.7.1.23
   ATP + NAD+ → ADP + H+ + NADP+  (cytosol)
   Genes: MAJGOJGM_06549

123. NAD synthase (nh3), EC 6.3.1.5, 6.3.5.1
   ATP + Deamino-NAD+ + Ammonium → AMP + H+ + NAD+ + Diphosphate  (cytosol)
   Genes: MAJGOJGM_05003

124. Nicotinamidase, EC 3.5.1.19
   H2O + Nicotinamide → Nicotinate + Ammonium  (cytosol)
   Genes: MAJGOJGM_04753

125. PDBL_3
   Dihydroxyacetone phosphate + L-Glutamine + D-Ribulose 5-phosphate → L-Glutamate + 3 H2O + H+ + Phosphate + Pyridoxal 5'-phosphate  (cytosol)
   Genes: MAJGOJGM_04120 and MAJGOJGM_04127

126. PDBL_4
   Dihydroxyacetone phosphate + L-Glutamine + Alpha-D-Ribose 5-phosphate → L-Glutamate + 3 H2O + H+ + Phosphate + Pyridoxal 5'-phosphate  (cytosol)
   Genes: MAJGOJGM_04120 and MAJGOJGM_04127

127. PNCDC, EC 4.1.1.30
   H+ + N-Pantothenoylcysteine → CO2 + Pantetheine  (cytosol)
   Genes: MAJGOJGM_03388

128. Phosphopantothenoylcysteine decarboxylase, EC 4.1.1.36
   N-((R)-4-Phosphopantothenoyl)-L-cysteine + H+ → CO2 + Pantetheine 4'-phosphate  (cytosol)
   Genes: MAJGOJGM_04025

129. Pantetheine-phosphate adenylyltransferase, EC 2.7.7.3
   ATP + H+ + Pantetheine 4'-phosphate → Dephospho-CoA + Diphosphate  (cytosol)
   Genes: MAJGOJGM_04982

130. Dephospho-CoA kinase, EC 2.7.1.24
   ATP + Dephospho-CoA → ADP + CoA + H+  (cytosol)
   Genes: MAJGOJGM_03706

131. Guanosine-3',5'-bis(diphosphate) 3'-diphosphatase, EC 3.1.7.2
   H2O + Guanosine 3',5'-bis(diphosphate) → GDP + Diphosphate  (cytosol)
   Genes: MAJGOJGM_02508

132. Pyridoxamine kinase, EC 2.7.1.35
   ATP + Pyridoxamine → ADP + H+ + Pyridoxamine 5'-phosphate  (cytosol)

133. Pyridoxamine 5'-phosphate oxidase, EC 1.4.3.5
   H2O + O2 + Pyridoxamine 5'-phosphate → Hydrogen peroxide + Ammonium + Pyridoxal 5'-phosphate  (cytosol)
   Genes: MAJGOJGM_02082 or MAJGOJGM_02539 or MAJGOJGM_04365 or MAJGOJGM_05479

134. Ribosylnicotinamide kinase, EC 2.7.1.22
   ATP + N Ribosylnicotinamide → ADP + H+ + NMN  (cytosol)
   Genes: MAJGOJGM_03302